Path2Models BMID000000142395: Starch and sucrose metabolism
Organism: Lactobacillus salivarius (strain CECT 5713)
19 reactions and 17 genes.
The model assigns no subsystems; reactions are grouped by the KEGG pathway of their KEGG reaction, so a group may be only a fragment of its pathway. Arrows are two-way because the pipeline did not curate directions.

reaction | equation | compartment | EC | gene rule | PMID
MNXR35757_i: alpha-D-Glucose 6-phosphate ketol-isomerase | beta-D-fructofuranose 6-phosphate(2-) <-> alpha-D-glucose 6-phosphate(2-) | intracellular | 5.3.1.9 | HN6_00431 | -
MNXR34277_i: alpha-D-Glucose 1-phosphate 1,6-phosphomutase | alpha-D-glucose 6-phosphate(2-) <-> alpha-D-glucose 1-phosphate(2-) | intracellular | 5.4.2.10, 5.4.2.2, 5.4.2.5, 5.4.2.6, 5.4.2.8 | HN6_00978 | -
MNXR37123_i: UTP:alpha-D-glucose-1-phosphate uridylyltransferase | H(+) + diphosphate(3-) + UDP-D-glucose(2-) <-> H(+) + UTP (3-) + alpha-D-glucose 1-phosphate(2-) | intracellular | 2.7.7.9 | HN6_01053 | -
MNXR33815_i: ATP:alpha-D-glucose-1-phosphate adenylyltransferase | H(+) + ATP + alpha-D-glucose 1-phosphate(2-) <-> diphosphate(3-) + ADP-D-glucose | intracellular | 2.7.7.27 | HN6_01074 or HN6_01075 | -
MNXR59368_i: ADP-glucose:1,4-alpha-D-glucan 4-alpha-D-glucosyltransferase | linear maltodextrin + ADP <-> ADP-D-glucose + linear maltodextrin | intracellular | 2.4.1.21 | HN6_01073 | -
MNXR59322_i: 1,4-alpha-D-Glucan:1,4-alpha-D-glucan 6-alpha-D-(1,4-alpha-D-glucano)-transferase | linear maltodextrin <-> starch | intracellular | 2.4.1.18 | HN6_01076 | -
MNXR59323_i: 1,4-alpha-D-Glucan:orthophosphate alpha-D-glucosyltransferase | linear maltodextrin + alpha-D-glucose 1-phosphate(2-) <-> starch + phosphate | intracellular | 2.4.1.1 | HN6_01072 | -
MNXR14893_i: 1,4-alpha-D-Glucan glucohydrolase | starch + H2O <-> starch + alpha-D-glucose | intracellular | 3.2.1.10, 3.2.1.3 | HN6_01431 | -
MNXR14890_i: ATP:alpha-D-glucose 6-phosphotransferase | H(+) + alpha-D-glucose 6-phosphate(2-) + ADP <-> ATP + alpha-D-glucose | intracellular | 2.7.1.1, 2.7.1.2 | HN6_00498 | -
MNXR11052_i: sucrose alpha-glucohydrolase | sucrose + H2O <-> beta-D-fructofuranose + alpha-D-glucose | intracellular | 3.2.1.20, 3.2.1.21, 3.2.1.22, 3.2.1.26, 3.2.1.48 | HN6_00058 | -
MNXR58100_i: Isomaltose 6-alpha-D-glucanohydrolase | H2O + isomaltose <-> D-glucopyranose + alpha-D-glucose | intracellular | 3.2.1.10, 3.2.1.21 | HN6_01431 | -
MNXR14892_i: alpha-D-Glucose 6-phosphate phosphohydrolase | H2O + alpha-D-glucose 6-phosphate(2-) <-> phosphate + alpha-D-glucose | intracellular | 3.1.3.9 | HN6_00498 | -
MNXR55962_i: alpha,alpha-Trehalose-6-phosphate phosphoglucohydrolase | H2O + alpha,alpha-trehalose 6-phosphate(2-) <-> D-glucopyranose + beta-D-glucose 6-phosphate(2-) | intracellular | 3.2.1.122, 3.2.1.93 | HN6_01260 | -
MNXR6562_i: beta-D-Glucose 1-phosphate 1,6-phosphomutase | beta-D-glucose 1-phosphate(2-) <-> beta-D-glucose 6-phosphate(2-) | intracellular | 5.4.2.6 | HN6_01062 | -
MNXR14845_i: Maltose:phosphate 1-beta-D-glucosyltransferase | maltose + phosphate <-> D-glucopyranose + beta-D-glucose 1-phosphate(2-) | intracellular | 2.4.1.8 | HN6_01063 | -
MNXR35952_i: ATP:D-fructose 6-phosphotransferase | H(+) + ADP + beta-D-fructofuranose 6-phosphate(2-) <-> beta-D-fructofuranose + ATP | intracellular | 2.7.1.1, 2.7.1.4 | HN6_01218 | -
MNXR57585_i: Sucrose 6-phosphate fructohydrolase | H2O + Sucrose 6-phosphate <-> beta-D-fructofuranose + alpha-D-glucose 6-phosphate(2-) | intracellular | 3.2.1.26, 3.2.1.- | HN6_00058 | -
MNXR24865_i: UDP-glucose:NAD+ 6-oxidoreductase | H2O + UDP-D-glucose(2-) + 2 NAD(+) <-> 3 H(+) + 2 NADH(2-) + UDP-alpha-D-glucuronate(3-) | intracellular | 1.1.1.22 | HN6_00803 | -
MNXR59190_i: protein-Npi-phospho-L-histidine:sugar phosphotransferase | 2 H(+) + Sucrose 6-phosphate + Protein histidine <-> sucrose + Protein N(pi)-phospho-L-histidine | intracellular | 2.7.1.69 | HN6_00059 | -